AGORA2 Streptococcus agalactiae GB00588: Pyruvate metabolism
Organism: Streptococcus agalactiae GB00588
22 reactions and 37 genes.

1. acetate kinase, EC 2.7.2.1
   Acetate + ATP <-> Acetyl phosphate + ADP  (cytosol)
   Genes: SAG0331_RS117325 or WP_000047534.1

2. phosphotransacetylase, EC 2.3.1.8
   Acetyl-CoA + phosphate <-> Acetyl phosphate + CoA  (cytosol)
   Genes: SAG0331_RS115170 or WP_032455382.1

3. acetoin dehydrogenase, EC 1.1.1.5
   (R)-Acetoin + NAD+ -> Diacetyl + H+ + NADH  (cytosol)
   Genes: SAG0331_RS119580

4. (R)-Acetoin racemase
   (R)-Acetoin <-> (S)-Acetoin  (cytosol)
   Genes: SAG0331_RS114615 or rpe [WP_000106173.1]

5. alcohol dehydrogenase (glycerol), EC 1.1.1.1
   D-Glyceraldehyde + H+ + NADH <-> Glycerol + NAD+  (cytosol)
   Genes: SAG0331_RS115970 or SAG0331_RS115975 or QOR44_RS07990 [WP_001200719.1] or SAG0331_RS120260

6. S lactate acetaldehyde lyase formate forming
   L-lactate -> Acetaldehyde + Formate  (cytosol)
   Genes: SAG0331_RS116680

7. acetaldehyde dehydrogenase (acetylating), EC 1.2.1.10
   Acetaldehyde + CoA + NAD+ <-> Acetyl-CoA + H+ + NADH  (cytosol)
   Genes: SAG0331_RS115970

8. Acetyl-CoA:carbon-dioxide ligase (ADP-forming), EC 6.4.1.2
   Acetyl-CoA + Carboxybiotin-carboxyl-carrier protein -> Holocarboxylase (biotin covalent bound to Lys residue of apoC) + Malonyl-CoA  (cytosol)
   Genes: SAG0331_RS119150 and SAG0331_RS119155

9. L-Lactate dehydrogenase, irreversible
   2 Ferricytochrome c + L-lactate -> 2 Ferrocytochrome C + 2 H+ + Pyruvate  (cytosol)
   Genes: SAG0331_RS110760 or WP_000197060.1 or QOR44_RS04470 [WP_000127487.1] or SAG0331_RS117515

10. 2-aceto-2-hydroxybutanoate synthase, EC 2.2.1.6
   2-Oxobutanoate + H+ + Pyruvate -> (S)-2-Aceto-2-hydroxybutanoate + CO2  (cytosol)
   Genes: WP_000140346.1

11. D-Lactate Dehydrogenase, EC 1.1.1.28
   D-lactate + NAD+ <-> H+ + NADH + Pyruvate  (cytosol)
   Genes: SAG0331_RS111905 or SAG0331_RS111905

12. pyruvate formate lyase, EC 2.3.1.54
   CoA + Pyruvate -> Acetyl-CoA + Formate  (cytosol)
   Genes: (SAG0331_RS114380 or SAG0331_RS117750) or (SAG0331_RS117780 or SAG0331_RS113150)

13. L-Lactate dehydrogenase (ubiquinone), EC 1.1.2.3
   L-lactate + Ubiquinone-8 -> Pyruvate + Ubiquinol-8  (cytosol)
   Genes: SAG0331_RS110760 or WP_000197060.1 or QOR44_RS04470 [WP_000127487.1] or SAG0331_RS117515

14. L-Lactate dehydrogenase (menaquinone), EC 1.1.2.3
   L-lactate + Menaquinone 8 -> Menaquinol 8 + Pyruvate  (cytosol)
   Genes: SAG0331_RS117515 or WP_000197060.1 or QOR44_RS04470 [WP_000127487.1] or SAG0331_RS110760

15. Malic Enzyme (NADP), EC 1.1.1.40
   L-malate + NADP+ -> CO2 + NADPH + Pyruvate  (cytosol)
   Genes: SAG0331_RS118720

16. phosphoenolpyruvate carboxylase, reversible, EC 4.1.1.31
   H+ + Oxaloacetate + phosphate <-> CO2 + H2O + Phosphoenolpyruvate  (cytosol)
   Genes: WP_000019267.1 or SAG0331_RS111590

17. Dihydroxyacetone phosphotransferase, EC 2.7.1.121
   glycerone + Phosphoenolpyruvate -> Dihydroxyacetone phosphate + Pyruvate  (cytosol)
   Genes: SAG0331_RS114040 or SAG0331_RS114040 or SAG0331_RS114035 or SAG0331_RS114030

18. Pyrophosphate:acetate phosphotransferase
   Acetate + Diphosphate -> Acetyl phosphate + phosphate  (cytosol)
   Genes: SAG0331_RS116265 or arcC [WP_001074357.1] or WP_000237848.1 or SAG0331_RS116465

19. D-Lactate dehydrogenase irreversible, EC 1.1.2.4, 1.1.2.5
   2 Ferricytochrome c + D-lactate -> 2 Ferrocytochrome C + 2 H+ + Pyruvate  (cytosol)
   Genes: SAG0331_RS111905

20. Hydroxyacylglutathione Hydrolase, EC 3.1.2.6
   H2O + (R)-S-lactoylglutathionate(1-) -> Reduced glutathione + H+ + D-lactate  (cytosol)
   Genes: SAG0331_RS119585

21. Lactoylglutathione Lyase, EC 4.4.1.5
   Reduced glutathione + methylglyoxal -> (R)-S-lactoylglutathionate(1-)  (cytosol)
   Genes: SAG0331_RS113515 or gloA [WP_001116199.1]

22. D-lactate dehydrogenase, EC 1.1.2.4
   D-lactate + Ubiquinone-8 -> Pyruvate + Ubiquinol-8  (cytosol)
   Genes: SAG0331_RS111905